Lactobacillus reuteri strain 482_54 (Tjmoutinho/Lactobacillus): Glycine, serine and threonine metabolism
Organism: Limosilactobacillus reuteri
14 reactions and 17 genes.
The model file names no subsystems; reactions are grouped by the subsystem or pathway that their identifiers have in BiGG, VMH, KEGG or MetaCyc, so a group may be only a fragment of its pathway.

reaction | equation | compartment | EC | gene rule | PMID
rxn00337_c: ATP:L-aspartate 4-phosphotransferase | ATP + L-Aspartate <=> ADP + 4-Phospho-L-aspartate | cytosol | 2.7.2.4 | 1598_._177_._peg_._1809 | -
rxn01643_c: L-Aspartate-4-semialdehyde:NADP+ oxidoreductase (phosphorylating) | NADPH + H+ + 4-Phospho-L-aspartate => NADP + Phosphate + L-Aspartate4-semialdehyde | cytosol | 1.2.1.11 | 1598_._177_._peg_._1816 or 1598_._177_._peg_._1816 | -
rxn01301_c: L-Homoserine:NAD+ oxidoreductase | NAD + L-Homoserine <=> NADH + H+ + L-Aspartate4-semialdehyde | cytosol | 1.1.1.3 | 1598_._177_._peg_._765 or 1598_._177_._peg_._765 | -
rxn01302_c: L-Homoserine:NADP+ oxidoreductase | NADP + L-Homoserine <=> NADPH + H+ + L-Aspartate4-semialdehyde | cytosol | 1.1.1.3 | 1598_._177_._peg_._765 or 1598_._177_._peg_._765 | -
rxn01102_c: ATP:(R)-glycerate 3-phosphotransferase | ATP + Glycerate <=> ADP + H+ + 3-Phosphoglycerate | cytosol | 2.7.1.31 | 1598_._177_._peg_._1817 or 1598_._177_._peg_._327 | -
rxn01300_c: ATP:L-homoserine O-phosphotransferase | ATP + L-Homoserine <=> ADP + H+ + O-Phospho-L-homoserine | cytosol | 2.7.1.39 | 1598_._177_._peg_._764 | -
rxn01069_c: O-phospho-L-homoserine phosphate-lyase (adding water;L-threonine-forming) | H2O + O-Phospho-L-homoserine => Phosphate + L-Threonine | cytosol | 4.2.3.1, 4.2.99.2 | 1598_._177_._peg_._766 | -
rxn12191_c: rxn12191 | NADP + Choline <=> NADPH + H+ + Betaine aldehyde | cytosol | 1.1.1.-, 1.1.1.1 | 1598_._177_._peg_._2059 or 1598_._177_._peg_._272 or 1598_._177_._peg_._528 or 1598_._177_._peg_._966 | -
rxn10770_c: choline dehydrogenase | NAD + Choline <=> NADH + H+ + Betaine aldehyde | cytosol | 1.1.1.1 | 1598_._177_._peg_._2059 or 1598_._177_._peg_._272 or 1598_._177_._peg_._528 or 1598_._177_._peg_._966 | -
rxn00742_c: L-cystathionine cysteine-lyase (deaminating; 2-oxobutanoate-forming) | H2O + Cystathionine => NH3 + L-Cysteine + 2-Oxobutyrate | cytosol | 4.4.1.1 | 1598_._177_._peg_._1629 | -
rxn05909_c: L-serine hydro-lyase (adding hydrogen sulfide, L-cysteine-forming) | L-Serine + H+ + H2S <=> H2O + L-Cysteine | cytosol | 4.2.1.22 | 1598_._177_._peg_._1171 | -
rxn00165_c: L-serine ammonia-lyase | L-Serine => NH3 + Pyruvate | cytosol | 4.2.1.13, 4.3.1.17, 4.3.1.19 | 1598_._177_._peg_._20 and 1598_._177_._peg_._21 | -
rxn00692_c: 5,10-Methylenetetrahydrofolate:glycine hydroxymethyltransferase | H2O + Glycine + 5-10-Methylenetetrahydrofolate <=> L-Serine + Tetrahydrofolate | cytosol | 2.1.2.1 | 1598_._177_._peg_._886 | -
rxn06600_c: S-aminomethyldihydrolipoylprotein:(6S)-tetrahydrofolate aminomethyltransferase (ammonia-forming) | Tetrahydrofolate + S-Aminomethyldihydrolipoylprotein => NH3 + 5-10-Methylenetetrahydrofolate + Dihydrolipolprotein | cytosol | 2.1.2.10 | 1598_._177_._peg_._752 | -

Genes: 1598_._177_._peg_._20, 1598_._177_._peg_._21, 1598_._177_._peg_._1809, 1598_._177_._peg_._1817, 1598_._177_._peg_._327, 1598_._177_._peg_._886, 1598_._177_._peg_._765, 1598_._177_._peg_._1816, 1598_._177_._peg_._764, 1598_._177_._peg_._2059, 1598_._177_._peg_._272, 1598_._177_._peg_._528, 1598_._177_._peg_._966, 1598_._177_._peg_._766, 1598_._177_._peg_._1171, 1598_._177_._peg_._752, 1598_._177_._peg_._1629